Proline, 4-hydroxyproline uptake and utilization in Brucella melitensis
Subsystem of Brucella melitensis 16M SEED model (ModelSEED/ProjectNotebooks), a genome-scale metabolic model of Brucella melitensis. It holds 5 reactions and 3 genes.

1. L-Glutamate 5-semialdehyde:NAD+ oxidoreductase (rxn00183), EC 1.5.1.12
   H2O + NAD + L-Glutamate5-semialdehyde <-> NADH + L-Glutamate + 2 H+  (cytosol)
   Genes: peg.2624

2. Proline dehydrogenase (rxn09188), EC 1.5.99.8
   FAD + L-Proline <-> FADH2 + 1-Pyrroline-5-carboxylate  (cytosol)
   Genes: peg.2624

3. trans-4-Hydroxy-L-proline 2-epimerase (rxn02360), EC 5.1.1.8
   trans-4-Hydroxy-L-proline <-> cis-4-Hydroxy-D-proline  (cytosol)
   Genes: peg.257

4. 1-Pyrroline-4-hydroxy-2-carboxylate aminohydrolase (decyclizing) (rxn01635), EC 3.5.4.22
   H2O + H+ + 1-Pyrroline-4-hydroxy-2-carboxylate <-> NH3 + 2,5-Dioxopentanoate  (cytosol)
   Genes: peg.3066

5. trans-4-Hydroxy-L-proline:NAD+ oxidoreductase (rxn02359), EC 1.5.1.12
   FAD + trans-4-Hydroxy-L-proline <-> FADH2 + 3-Hydroxy-L-1-pyrroline-5-carboxylate  (cytosol)
   Genes: peg.2624

Genes: peg.2624, peg.257, peg.3066